One subsystem of bin.2 (chinnyy/Gapseq_sponge_MAGs), a genome-scale metabolic model of an organism or community that the file does not name: 3 reactions and 1 gene.

reaction | equation | compartment | EC | gene rule | PMID
3-methyl-2-oxobutanoate:NAD+ oxidoreductase (CoA-mehtylpropanoylating) | NAD + CoA + 3-Methyl-2-oxobutanoate -> CO2 + NADH + Isobutyryl-CoA | cytosol | 1.2.1.25 | contig_16_481352_482224 | -
4-methyl-2-oxopentanoate:NAD+ oxidoreductase (CoA-mehtylpropanoylating) | NAD + CoA + 4MOP -> CO2 + NADH + Isovaleryl-CoA | cytosol | 1.2.1.25 | contig_16_481352_482224 | -
(S)-3-methyl-2-oxopentanoate:NAD+ 2-oxidoreductase (CoA-methylbutanoylating) | NAD + CoA + 3MOP -> CO2 + NADH + 2-Methylbutyryl-CoA | cytosol | 1.2.1.25 | contig_16_481352_482224 | -

Subsystem: L-threonine degradation V